AGORA2 Blautia nov ERR2230152: Unassigned
Organism: Blautia nov ERR2230152
4 reactions and 7 genes.

1. Oxaloacetate Decarboxylase, EC 1.1.1.38, 1.1.1.40, 4.1.1.-, 4.1.1.3
   proton + Oxaloacetate → Carbon dioxide + Pyruvate  (cytosol)
   Genes: ERR2230152.contigs.RAST.CDS.2591 or (ERR2230152.contigs.RAST.CDS.2590 or ERR2230152.contigs.RAST.CDS.3240)
   KEGG R00219; MetaNetX MNXR102097

2. ATP:(R)-Glycerate 3-Phosphotransferase Ec:2.7.1.31
   ATP + D-glycerate → 3-Phospho-D-glycerate + ADP + proton  (cytosol)
   Genes: ERR2230152.contigs.RAST.CDS.1887 or ERR2230152.contigs.RAST.CDS.1038 or ERR2230152.contigs.RAST.CDS.1732
   MetaNetX MNXR2756

3. Isocitrate:NADP+ Oxidoreductase (Decarboxylating) Ec:1.1.1.42
   Isocitrate + Nicotinamide adenine dinucleotide phosphate ⇌ oxalatosuccinate(3-) + proton + Nicotinamide adenine dinucleotide phosphate - reduced  (cytosol)
   Genes: ERR2230152.contigs.RAST.CDS.793
   KEGG R01899; MetaNetX MNXR105340

4. Oxalosuccinate:NADP+ Oxidoreductase (Decarboxylating) Ec:1.1.1.42
   oxalatosuccinate(3-) + proton → 2-Oxoglutarate + Carbon dioxide  (cytosol)
   Genes: ERR2230152.contigs.RAST.CDS.793
   KEGG R00268; MetaNetX MNXR105305

Genes: ERR2230152.contigs.RAST.CDS.2591, ERR2230152.contigs.RAST.CDS.2590, ERR2230152.contigs.RAST.CDS.3240, ERR2230152.contigs.RAST.CDS.793, ERR2230152.contigs.RAST.CDS.1887, ERR2230152.contigs.RAST.CDS.1038, ERR2230152.contigs.RAST.CDS.1732